fatty acid alpha-oxidation II in an organism or community that the file does not name
Subsystem of Mada85 (Talon-Jost/SynCom), a genome-scale metabolic model of an organism or community that the file does not name. It holds 56 reactions and 18 genes.

reaction | equation | compartment | EC | gene rule | PMID
rxn00196_c0: 2,5-dioxopentanoate:NADP+ 5-oxidoreductase | H2O + NADP + 2,5-Dioxopentanoate <-> 2 H+ + 2-Oxoglutarate + NADPH | cytosol | 1.2.1.26 | gnl_DSMZ_unitig_0_quiver_consensus_1029169_1030584 or gnl_DSMZ_unitig_0_quiver_consensus_1041506_1042924 or gnl_DSMZ_unitig_0_quiver_consensus_1611197_1609722 or gnl_DSMZ_unitig_0_quiver_consensus_2522823_2521333 or gnl_DSMZ_unitig_0_quiver_consensus_2972428_2973930 or gnl_DSMZ_unitig_0_quiver_consensus_3159363_3157924 or gnl_DSMZ_unitig_0_quiver_consensus_3275098_3273671 | -
rxn00506_c0: Acetaldehyde:NAD+ oxidoreductase | H2O + NAD + Acetaldehyde -> 2 H+ + NADH + Acetate | cytosol | 1.2.1.5 | gnl_DSMZ_unitig_0_quiver_consensus_1029169_1030602 or gnl_DSMZ_unitig_0_quiver_consensus_1041506_1042924 or gnl_DSMZ_unitig_0_quiver_consensus_1611197_1609722 or gnl_DSMZ_unitig_0_quiver_consensus_2522847_2521372 or gnl_DSMZ_unitig_0_quiver_consensus_2972428_2973930 or gnl_DSMZ_unitig_0_quiver_consensus_3159363_3157924 | -
rxn00653_c0: 3-aminopropanal:NAD+ oxidoreductase | 2 H+ + NADH + beta-Alanine <-> H2O + NAD + 3-Aminopropanal | cytosol | 1.2.1.19, 1.5.1.35 | gnl_DSMZ_unitig_0_quiver_consensus_1029175_1030575 or gnl_DSMZ_unitig_0_quiver_consensus_1041506_1042924 or gnl_DSMZ_unitig_0_quiver_consensus_1611197_1609722 or gnl_DSMZ_unitig_0_quiver_consensus_2522847_2521372 or gnl_DSMZ_unitig_0_quiver_consensus_2972428_2973930 or gnl_DSMZ_unitig_0_quiver_consensus_3159363_3157924 | -
rxn00873_c0: Butanoate:CoA ligase (AMP-forming) | ATP + CoA + Butyrate -> PPi + H+ + AMP + Butyryl-CoA | cytosol | 6.2.1.2, 6.2.1.3 | gnl_DSMZ_unitig_0_quiver_consensus_1211454_1209952 or gnl_DSMZ_unitig_0_quiver_consensus_3286483_3284906 or gnl_DSMZ_unitig_0_quiver_consensus_3289985_3288405 or gnl_DSMZ_unitig_0_quiver_consensus_516706_518142 or gnl_DSMZ_unitig_0_quiver_consensus_912892_911357 | -
rxn00947_c0: Palmitate:CoA ligase (AMP-forming) | ATP + CoA + Palmitate -> PPi + H+ + AMP + Palmitoyl-CoA | cytosol | 6.2.1.2, 6.2.1.3 | gnl_DSMZ_unitig_0_quiver_consensus_1211454_1209952 or gnl_DSMZ_unitig_0_quiver_consensus_3286483_3284906 or gnl_DSMZ_unitig_0_quiver_consensus_3289985_3288405 or gnl_DSMZ_unitig_0_quiver_consensus_516706_518142 or gnl_DSMZ_unitig_0_quiver_consensus_912892_911357 | -
rxn01286_c0: D-Glyceraldehyde:NAD+ oxidoreductase | H2O + NAD + D-Glyceraldehyde -> 2 H+ + NADH + Glycerate | cytosol | 1.2.1.3, 1.1.1.70 | gnl_DSMZ_unitig_0_quiver_consensus_1029169_1030584 or gnl_DSMZ_unitig_0_quiver_consensus_1041506_1042924 or gnl_DSMZ_unitig_0_quiver_consensus_1611197_1609722 or gnl_DSMZ_unitig_0_quiver_consensus_2972428_2973930 or gnl_DSMZ_unitig_0_quiver_consensus_3159363_3157924 | -
rxn01459_c0: 4-Aminobutyraldehyde:NAD+ oxidoreductase | H2O + NADP + 4-Aminobutanal -> 2 H+ + NADPH + GABA | cytosol | 1.2.1.3, 1.1.1.70 | gnl_DSMZ_unitig_0_quiver_consensus_1029169_1030584 or gnl_DSMZ_unitig_0_quiver_consensus_1041506_1042924 or gnl_DSMZ_unitig_0_quiver_consensus_1611197_1609722 or gnl_DSMZ_unitig_0_quiver_consensus_2972428_2973930 or gnl_DSMZ_unitig_0_quiver_consensus_3159363_3157924 | -
rxn01851_c0: 4-aminobutanal:NAD+ 1-oxidoreductase | H2O + NAD + 4-Aminobutanal -> 2 H+ + NADH + GABA | cytosol | 1.2.1.19, 1.5.1.35 | gnl_DSMZ_unitig_0_quiver_consensus_1029175_1030575 or gnl_DSMZ_unitig_0_quiver_consensus_1041506_1042924 or gnl_DSMZ_unitig_0_quiver_consensus_1611197_1609722 or gnl_DSMZ_unitig_0_quiver_consensus_2972428_2973930 or gnl_DSMZ_unitig_0_quiver_consensus_3159363_3157924 | -
rxn01937_c0: Indole-3-acetaldehyde:NAD+ oxidoreductase | H2O + NAD + Indoleacetaldehyde <-> 2 H+ + NADH + Indoleacetate | cytosol | 1.2.1.3, 1.1.1.70 | gnl_DSMZ_unitig_0_quiver_consensus_1029169_1030584 or gnl_DSMZ_unitig_0_quiver_consensus_1041506_1042924 or gnl_DSMZ_unitig_0_quiver_consensus_1611197_1609722 or gnl_DSMZ_unitig_0_quiver_consensus_2972428_2973930 or gnl_DSMZ_unitig_0_quiver_consensus_3159363_3157924 | -
rxn02106_c0: 2-Propyn-1-al:NAD+ oxidoreductase | H2O + NAD + 2-Propyn-1-al <-> 2 H+ + NADH + Propynoate | cytosol | 1.2.1.3, 1.1.1.70 | gnl_DSMZ_unitig_0_quiver_consensus_1029169_1030584 or gnl_DSMZ_unitig_0_quiver_consensus_1041506_1042924 or gnl_DSMZ_unitig_0_quiver_consensus_1611197_1609722 or gnl_DSMZ_unitig_0_quiver_consensus_2972428_2973930 or gnl_DSMZ_unitig_0_quiver_consensus_3159363_3157924 | -
rxn02122_c0: D-Glucuronolactone:NAD+ oxidoreductase | 2 H2O + NAD + Glucurone -> 3 H+ + NADH + D-Glucarate | cytosol | 1.2.1.3, 1.1.1.70 | gnl_DSMZ_unitig_0_quiver_consensus_1029169_1030584 or gnl_DSMZ_unitig_0_quiver_consensus_1041506_1042924 or gnl_DSMZ_unitig_0_quiver_consensus_1611197_1609722 or gnl_DSMZ_unitig_0_quiver_consensus_2972428_2973930 or gnl_DSMZ_unitig_0_quiver_consensus_3159363_3157924 | -
rxn02350_c0: 4-Trimethylammoniobutanal:NAD+ 1-oxidoreductase | H2O + NAD + 4-Trimethylammoniobutanal <-> 2 H+ + NADH + gamma-butyrobetaine | cytosol | 1.2.1.47 | gnl_DSMZ_unitig_0_quiver_consensus_1029169_1030584 or gnl_DSMZ_unitig_0_quiver_consensus_1041464_1042942 or gnl_DSMZ_unitig_0_quiver_consensus_1611203_1609761 or gnl_DSMZ_unitig_0_quiver_consensus_2522823_2521333 or gnl_DSMZ_unitig_0_quiver_consensus_2972428_2973930 or gnl_DSMZ_unitig_0_quiver_consensus_3159330_3157921 or gnl_DSMZ_unitig_0_quiver_consensus_3275098_3273671 | -
rxn02364_c0: 3,4-Dihydroxyphenylacetaldehyde:NAD+ oxidoreductase | H2O + NAD + Protocatechuatealdehyde <-> 2 H+ + NADH + Homoprotocatechuate | cytosol | 1.2.1.29 | gnl_DSMZ_unitig_0_quiver_consensus_1029169_1030602 or gnl_DSMZ_unitig_0_quiver_consensus_1041506_1042924 or gnl_DSMZ_unitig_0_quiver_consensus_1611197_1609722 or gnl_DSMZ_unitig_0_quiver_consensus_2522847_2521372 or gnl_DSMZ_unitig_0_quiver_consensus_2972428_2973930 or gnl_DSMZ_unitig_0_quiver_consensus_3159363_3157924 | -
rxn02729_c0: (S)-Methylmalonate semialdehyde:NAD+ oxidoreductase | H2O + NAD + 3-Oxo-2-methylpropanoate <-> 2 H+ + NADH + Methylmalonate | cytosol | 1.2.1.3, 1.1.1.70 | gnl_DSMZ_unitig_0_quiver_consensus_1029169_1030584 or gnl_DSMZ_unitig_0_quiver_consensus_1041506_1042924 or gnl_DSMZ_unitig_0_quiver_consensus_1611197_1609722 or gnl_DSMZ_unitig_0_quiver_consensus_2972428_2973930 or gnl_DSMZ_unitig_0_quiver_consensus_3159363_3157924 | -
rxn02853_c0: Imidazole acetaldehyde:NAD+ oxidoreductase | H2O + NAD + Imidazole acetaldehyde <-> 2 H+ + NADH + 4-Imidazoleacetate | cytosol | 1.2.1.3, 1.1.1.70 | gnl_DSMZ_unitig_0_quiver_consensus_1029169_1030584 or gnl_DSMZ_unitig_0_quiver_consensus_1041506_1042924 or gnl_DSMZ_unitig_0_quiver_consensus_1611197_1609722 or gnl_DSMZ_unitig_0_quiver_consensus_2972428_2973930 or gnl_DSMZ_unitig_0_quiver_consensus_3159363_3157924 | -
rxn03106_c0: 3alpha,7alpha-Dihydroxy-5beta-cholestan-26-al:NAD+ oxidoreductase | H2O + NAD + 3alpha,7alpha-Dihydroxy-5beta-cholestan-26-al <-> 2 H+ + NADH + 3alpha,7alpha-Dihydroxy-5beta-cholestanate | cytosol | 1.2.1.3, 1.1.1.70 | gnl_DSMZ_unitig_0_quiver_consensus_1029169_1030584 or gnl_DSMZ_unitig_0_quiver_consensus_1041506_1042924 or gnl_DSMZ_unitig_0_quiver_consensus_1611197_1609722 or gnl_DSMZ_unitig_0_quiver_consensus_2972428_2973930 or gnl_DSMZ_unitig_0_quiver_consensus_3159363_3157924 | -
rxn03335_c0: 3,4-Dihydroxymandelaldehyde:NAD+ oxidoreductase | H2O + NAD + 3,4-Dihydroxymandelaldehyde <-> 2 H+ + NADH + Dihydroxymandelic acid | cytosol | 1.2.1.5 | gnl_DSMZ_unitig_0_quiver_consensus_1029169_1030602 or gnl_DSMZ_unitig_0_quiver_consensus_1041506_1042924 or gnl_DSMZ_unitig_0_quiver_consensus_1611197_1609722 or gnl_DSMZ_unitig_0_quiver_consensus_2522847_2521372 or gnl_DSMZ_unitig_0_quiver_consensus_2972428_2973930 or gnl_DSMZ_unitig_0_quiver_consensus_3159363_3157924 | -
rxn03343_c0: 3-Methoxy-4-hydroxyphenylglycolaldehyde:NAD+ oxidoreductase | H2O + NAD + 3-Methoxy-4-hydroxyphenylglycolaldehyde <-> 2 H+ + NADH + Vanillylmandelic acid | cytosol | 1.2.1.5 | gnl_DSMZ_unitig_0_quiver_consensus_1029169_1030602 or gnl_DSMZ_unitig_0_quiver_consensus_1041506_1042924 or gnl_DSMZ_unitig_0_quiver_consensus_1611197_1609722 or gnl_DSMZ_unitig_0_quiver_consensus_2522847_2521372 or gnl_DSMZ_unitig_0_quiver_consensus_2972428_2973930 or gnl_DSMZ_unitig_0_quiver_consensus_3159363_3157924 | -
rxn03354_c0: 5-Hydroxyindoleacetaldehyde:NAD+ oxidoreductase | H2O + NAD + 5-Hydroxyindoleacetaldehyde <-> 2 H+ + NADH + 5-Hydroxyindoleacetate | cytosol | 1.2.1.3, 1.1.1.70 | gnl_DSMZ_unitig_0_quiver_consensus_1029169_1030584 or gnl_DSMZ_unitig_0_quiver_consensus_1041506_1042924 or gnl_DSMZ_unitig_0_quiver_consensus_1611197_1609722 or gnl_DSMZ_unitig_0_quiver_consensus_2972428_2973930 or gnl_DSMZ_unitig_0_quiver_consensus_3159363_3157924 | -
rxn03423_c0: N4-Acetylaminobutanal:NAD+ oxidoreductase | H2O + NAD + N4-Acetylaminobutanal <-> 2 H+ + NADH + 4-Acetamidobutanoate | cytosol | 1.2.1.3, 1.1.1.70 | gnl_DSMZ_unitig_0_quiver_consensus_1029169_1030584 or gnl_DSMZ_unitig_0_quiver_consensus_1041506_1042924 or gnl_DSMZ_unitig_0_quiver_consensus_1611197_1609722 or gnl_DSMZ_unitig_0_quiver_consensus_2972428_2973930 or gnl_DSMZ_unitig_0_quiver_consensus_3159363_3157924 | -
rxn03598_c0: Chloroacetaldehyde:NAD+ oxidoreductase | H2O + NAD + 2-Chloroethanal <-> 2 H+ + NADH + Chloroacetic acid | cytosol | 1.2.1.3, 1.1.1.70 | gnl_DSMZ_unitig_0_quiver_consensus_1029169_1030584 or gnl_DSMZ_unitig_0_quiver_consensus_1041506_1042924 or gnl_DSMZ_unitig_0_quiver_consensus_1611197_1609722 or gnl_DSMZ_unitig_0_quiver_consensus_2972428_2973930 or gnl_DSMZ_unitig_0_quiver_consensus_3159363_3157924 | -
rxn04234_c0: Aldehyde:NAD+ oxidoreductase | H2O + NAD + Perillaldehyde <-> 2 H+ + NADH + Perillic acid | cytosol | 1.2.1.3, 1.1.1.70 | gnl_DSMZ_unitig_0_quiver_consensus_1029169_1030584 or gnl_DSMZ_unitig_0_quiver_consensus_1041506_1042924 or gnl_DSMZ_unitig_0_quiver_consensus_1611197_1609722 or gnl_DSMZ_unitig_0_quiver_consensus_2972428_2973930 or gnl_DSMZ_unitig_0_quiver_consensus_3159363_3157924 | -
rxn05247_c0: FACOAL140(ISO) | ATP + CoA + fa1 -> PPi + AMP + fa1coa | cytosol | 6.2.1.2, 6.2.1.3 | gnl_DSMZ_unitig_0_quiver_consensus_1211454_1209952 or gnl_DSMZ_unitig_0_quiver_consensus_3286483_3284906 or gnl_DSMZ_unitig_0_quiver_consensus_3289985_3288405 or gnl_DSMZ_unitig_0_quiver_consensus_516706_518142 or gnl_DSMZ_unitig_0_quiver_consensus_912892_911357 | -
rxn05248_c0: FACOAL150(anteiso) | ATP + CoA + fa4 -> PPi + AMP + fa4coa | cytosol | 6.2.1.2, 6.2.1.3 | gnl_DSMZ_unitig_0_quiver_consensus_1211454_1209952 or gnl_DSMZ_unitig_0_quiver_consensus_3286483_3284906 or gnl_DSMZ_unitig_0_quiver_consensus_3289985_3288405 or gnl_DSMZ_unitig_0_quiver_consensus_516706_518142 or gnl_DSMZ_unitig_0_quiver_consensus_912892_911357 | -
rxn05249_c0: FACOAL150(ISO) | ATP + CoA + fa3 -> PPi + AMP + fa3coa | cytosol | 6.2.1.2, 6.2.1.3 | gnl_DSMZ_unitig_0_quiver_consensus_1211454_1209952 or gnl_DSMZ_unitig_0_quiver_consensus_3286483_3284906 or gnl_DSMZ_unitig_0_quiver_consensus_3289985_3288405 or gnl_DSMZ_unitig_0_quiver_consensus_516706_518142 or gnl_DSMZ_unitig_0_quiver_consensus_912892_911357 | -
rxn05250_c0: FACOAL160(ISO) | ATP + CoA + fa6 -> PPi + AMP + fa6coa | cytosol | 6.2.1.2, 6.2.1.3 | gnl_DSMZ_unitig_0_quiver_consensus_1211454_1209952 or gnl_DSMZ_unitig_0_quiver_consensus_3286483_3284906 or gnl_DSMZ_unitig_0_quiver_consensus_3289985_3288405 or gnl_DSMZ_unitig_0_quiver_consensus_516706_518142 or gnl_DSMZ_unitig_0_quiver_consensus_912892_911357 | -
rxn05251_c0: FACOAL170(anteiso) | ATP + CoA + fa12 -> PPi + AMP + fa12coa | cytosol | 6.2.1.2, 6.2.1.3 | gnl_DSMZ_unitig_0_quiver_consensus_1211454_1209952 or gnl_DSMZ_unitig_0_quiver_consensus_3286483_3284906 or gnl_DSMZ_unitig_0_quiver_consensus_3289985_3288405 or gnl_DSMZ_unitig_0_quiver_consensus_516706_518142 or gnl_DSMZ_unitig_0_quiver_consensus_912892_911357 | -
rxn05252_c0: FACOAL170(ISO) | ATP + CoA + fa11 -> PPi + AMP + fa11coa | cytosol | 6.2.1.2, 6.2.1.3 | gnl_DSMZ_unitig_0_quiver_consensus_1211454_1209952 or gnl_DSMZ_unitig_0_quiver_consensus_3286483_3284906 or gnl_DSMZ_unitig_0_quiver_consensus_3289985_3288405 or gnl_DSMZ_unitig_0_quiver_consensus_516706_518142 or gnl_DSMZ_unitig_0_quiver_consensus_912892_911357 | -
rxn05736_c0: acyl-coenzyme A ligase | ATP + CoA + Myristic acid -> PPi + H+ + AMP + Myristoyl-CoA | cytosol | 6.2.1.2, 6.2.1.3 | gnl_DSMZ_unitig_0_quiver_consensus_1211454_1209952 or gnl_DSMZ_unitig_0_quiver_consensus_3286483_3284906 or gnl_DSMZ_unitig_0_quiver_consensus_3289985_3288405 or gnl_DSMZ_unitig_0_quiver_consensus_516706_518142 or gnl_DSMZ_unitig_0_quiver_consensus_912892_911357 | -
rxn08448_c0: fatty-acid-CoA ligase (decanoate transport via vectoral Co-A coupling) | ATP [cytosol] + CoA [cytosol] + H+ [extracellular space] + Decanoate [extracellular space] -> PPi [cytosol] + 2 H+ [cytosol] + AMP [cytosol] + Decanoyl-CoA [cytosol] | several | 6.2.1.2, 6.2.1.3 | gnl_DSMZ_unitig_0_quiver_consensus_1211454_1209952 or gnl_DSMZ_unitig_0_quiver_consensus_3286483_3284906 or gnl_DSMZ_unitig_0_quiver_consensus_3289985_3288405 or gnl_DSMZ_unitig_0_quiver_consensus_516706_518142 or gnl_DSMZ_unitig_0_quiver_consensus_912892_911357 | -
rxn08449_c0: fatty-acid-CoA ligase (dodecanoate transport via vectoral Co-A coupling) | ATP [cytosol] + CoA [cytosol] + H+ [extracellular space] + ddca [extracellular space] -> PPi [cytosol] + 2 H+ [cytosol] + AMP [cytosol] + Lauroyl-CoA [cytosol] | several | 6.2.1.2, 6.2.1.3 | gnl_DSMZ_unitig_0_quiver_consensus_1211454_1209952 or gnl_DSMZ_unitig_0_quiver_consensus_3286483_3284906 or gnl_DSMZ_unitig_0_quiver_consensus_3289985_3288405 or gnl_DSMZ_unitig_0_quiver_consensus_516706_518142 or gnl_DSMZ_unitig_0_quiver_consensus_912892_911357 | -
rxn08450_c0: fatty-acid-CoA ligase (tetradecanoate transport via vectoral Co-A coupling) | ATP [cytosol] + CoA [cytosol] + H+ [extracellular space] + Myristic acid [extracellular space] -> PPi [cytosol] + 2 H+ [cytosol] + AMP [cytosol] + Myristoyl-CoA [cytosol] | several | 6.2.1.2, 6.2.1.3 | gnl_DSMZ_unitig_0_quiver_consensus_1211454_1209952 or gnl_DSMZ_unitig_0_quiver_consensus_3286483_3284906 or gnl_DSMZ_unitig_0_quiver_consensus_3289985_3288405 or gnl_DSMZ_unitig_0_quiver_consensus_516706_518142 or gnl_DSMZ_unitig_0_quiver_consensus_912892_911357 | -
rxn08451_c0: fatty-acid-CoA ligase (tetradecenoate transport via vectoral Co-A coupling) | ATP [cytosol] + CoA [cytosol] + H+ [extracellular space] + tetradecenoate [extracellular space] -> PPi [cytosol] + H+ [cytosol] + AMP [cytosol] + Tetradecenoyl-CoA [cytosol] | several | 6.2.1.2, 6.2.1.3 | gnl_DSMZ_unitig_0_quiver_consensus_1211454_1209952 or gnl_DSMZ_unitig_0_quiver_consensus_3286483_3284906 or gnl_DSMZ_unitig_0_quiver_consensus_3289985_3288405 or gnl_DSMZ_unitig_0_quiver_consensus_516706_518142 or gnl_DSMZ_unitig_0_quiver_consensus_912892_911357 | -
rxn08452_c0: fatty-acid-CoA ligase (hexadecanoate transport via vectoral Co-A coupling) | ATP [cytosol] + CoA [cytosol] + H+ [extracellular space] + Palmitate [extracellular space] -> PPi [cytosol] + 2 H+ [cytosol] + AMP [cytosol] + Palmitoyl-CoA [cytosol] | several | 6.2.1.2, 6.2.1.3 | gnl_DSMZ_unitig_0_quiver_consensus_1211454_1209952 or gnl_DSMZ_unitig_0_quiver_consensus_3286483_3284906 or gnl_DSMZ_unitig_0_quiver_consensus_3289985_3288405 or gnl_DSMZ_unitig_0_quiver_consensus_516706_518142 or gnl_DSMZ_unitig_0_quiver_consensus_912892_911357 | -
rxn08453_c0: fatty-acid-CoA ligase (hexadecenoate transport via vectoral Co-A coupling) | ATP [cytosol] + CoA [cytosol] + H+ [extracellular space] + hexadecenoate [extracellular space] -> PPi [cytosol] + H+ [cytosol] + AMP [cytosol] + Hexadecenoyl-CoA [cytosol] | several | 6.2.1.2, 6.2.1.3 | gnl_DSMZ_unitig_0_quiver_consensus_1211454_1209952 or gnl_DSMZ_unitig_0_quiver_consensus_3286483_3284906 or gnl_DSMZ_unitig_0_quiver_consensus_3289985_3288405 or gnl_DSMZ_unitig_0_quiver_consensus_516706_518142 or gnl_DSMZ_unitig_0_quiver_consensus_912892_911357 | -
rxn08454_c0: fatty-acid-CoA ligase (octadecanoate transport via vectoral Co-A coupling) | ATP [cytosol] + CoA [cytosol] + H+ [extracellular space] + ocdca [extracellular space] -> PPi [cytosol] + 2 H+ [cytosol] + AMP [cytosol] + strcoa [cytosol] | several | 6.2.1.2, 6.2.1.3 | gnl_DSMZ_unitig_0_quiver_consensus_1211454_1209952 or gnl_DSMZ_unitig_0_quiver_consensus_3286483_3284906 or gnl_DSMZ_unitig_0_quiver_consensus_3289985_3288405 or gnl_DSMZ_unitig_0_quiver_consensus_516706_518142 or gnl_DSMZ_unitig_0_quiver_consensus_912892_911357 | -
rxn08455_c0: fatty-acid-CoA ligase (octadecenoate transport via vectoral Co-A coupling) | ATP [cytosol] + CoA [cytosol] + H+ [extracellular space] + octadecenoate [extracellular space] -> PPi [cytosol] + H+ [cytosol] + AMP [cytosol] + Octadecenoyl-CoA [cytosol] | several | 6.2.1.2, 6.2.1.3 | gnl_DSMZ_unitig_0_quiver_consensus_1211454_1209952 or gnl_DSMZ_unitig_0_quiver_consensus_3286483_3284906 or gnl_DSMZ_unitig_0_quiver_consensus_3289985_3288405 or gnl_DSMZ_unitig_0_quiver_consensus_516706_518142 or gnl_DSMZ_unitig_0_quiver_consensus_912892_911357 | -
rxn08456_c0: fatty-acid-CoA ligase (hexanoate transport via vectoral Co-A coupling) | ATP [cytosol] + CoA [cytosol] + H+ [extracellular space] + Hexanoate [extracellular space] -> PPi [cytosol] + 2 H+ [cytosol] + AMP [cytosol] + Hexanoyl-CoA [cytosol] | several | 6.2.1.2, 6.2.1.3 | gnl_DSMZ_unitig_0_quiver_consensus_1211454_1209952 or gnl_DSMZ_unitig_0_quiver_consensus_3286483_3284906 or gnl_DSMZ_unitig_0_quiver_consensus_3289985_3288405 or gnl_DSMZ_unitig_0_quiver_consensus_516706_518142 or gnl_DSMZ_unitig_0_quiver_consensus_912892_911357 | -
rxn08457_c0: fatty-acid-CoA ligase (octanoate transport via vectoral Co-A coupling) | ATP [cytosol] + CoA [cytosol] + H+ [extracellular space] + octanoate [extracellular space] -> PPi [cytosol] + 2 H+ [cytosol] + AMP [cytosol] + Octanoyl-CoA [cytosol] | several | 6.2.1.2, 6.2.1.3 | gnl_DSMZ_unitig_0_quiver_consensus_1211454_1209952 or gnl_DSMZ_unitig_0_quiver_consensus_3286483_3284906 or gnl_DSMZ_unitig_0_quiver_consensus_3289985_3288405 or gnl_DSMZ_unitig_0_quiver_consensus_516706_518142 or gnl_DSMZ_unitig_0_quiver_consensus_912892_911357 | -
rxn09447_c0: fatty-acid--CoA ligase (octadecynoate) | ATP + CoA + octadecynoate -> PPi + AMP + Octadecynoyl-CoA | cytosol | 6.2.1.2, 6.2.1.3 | gnl_DSMZ_unitig_0_quiver_consensus_1211454_1209952 or gnl_DSMZ_unitig_0_quiver_consensus_3286483_3284906 or gnl_DSMZ_unitig_0_quiver_consensus_3289985_3288405 or gnl_DSMZ_unitig_0_quiver_consensus_516706_518142 or gnl_DSMZ_unitig_0_quiver_consensus_912892_911357 | -
rxn09449_c0: acyl-coenzyme A ligase | ATP + CoA + ocdca -> PPi + H+ + AMP + strcoa | cytosol | 6.2.1.2, 6.2.1.3 | gnl_DSMZ_unitig_0_quiver_consensus_1211454_1209952 or gnl_DSMZ_unitig_0_quiver_consensus_3286483_3284906 or gnl_DSMZ_unitig_0_quiver_consensus_3289985_3288405 or gnl_DSMZ_unitig_0_quiver_consensus_516706_518142 or gnl_DSMZ_unitig_0_quiver_consensus_912892_911357 | -
rxn09452_c0: acyl-coenzyme A ligase | ATP + CoA + ddca -> PPi + H+ + AMP + Lauroyl-CoA | cytosol | 6.2.1.2, 6.2.1.3 | gnl_DSMZ_unitig_0_quiver_consensus_1211454_1209952 or gnl_DSMZ_unitig_0_quiver_consensus_3286483_3284906 or gnl_DSMZ_unitig_0_quiver_consensus_3289985_3288405 or gnl_DSMZ_unitig_0_quiver_consensus_516706_518142 or gnl_DSMZ_unitig_0_quiver_consensus_912892_911357 | -
rxn09453_c0: fatty-acid--CoA ligase (decanoate), peroxisomal | ATP + CoA + Decanoate -> PPi + H+ + AMP + Decanoyl-CoA | cytosol | 6.2.1.2, 6.2.1.3 | gnl_DSMZ_unitig_0_quiver_consensus_1211454_1209952 or gnl_DSMZ_unitig_0_quiver_consensus_3286483_3284906 or gnl_DSMZ_unitig_0_quiver_consensus_3289985_3288405 or gnl_DSMZ_unitig_0_quiver_consensus_516706_518142 or gnl_DSMZ_unitig_0_quiver_consensus_912892_911357 | -
rxn09975_c0: 1-octanal dehydrogenase (NAD+) | H2O + NAD + octanal <-> 2 H+ + NADH + octanoate | cytosol | 1.2.1.3, 1.1.1.70 | gnl_DSMZ_unitig_0_quiver_consensus_1029169_1030584 or gnl_DSMZ_unitig_0_quiver_consensus_1041506_1042924 or gnl_DSMZ_unitig_0_quiver_consensus_1611197_1609722 or gnl_DSMZ_unitig_0_quiver_consensus_2972428_2973930 or gnl_DSMZ_unitig_0_quiver_consensus_3159363_3157924 | -
rxn09444_c0: octanoyl-CoA ligase | ATP + CoA + octanoate -> PPi + H+ + AMP + Octanoyl-CoA | cytosol | 6.2.1.2, 6.2.1.3 | gnl_DSMZ_unitig_0_quiver_consensus_1211454_1209952 or gnl_DSMZ_unitig_0_quiver_consensus_3286483_3284906 or gnl_DSMZ_unitig_0_quiver_consensus_3289985_3288405 or gnl_DSMZ_unitig_0_quiver_consensus_516706_518142 or gnl_DSMZ_unitig_0_quiver_consensus_912892_911357 | -
rxn19124_c0: fatty aldehyde dehydrogenase | H2O + NAD + 1-Octanal <-> 2 H+ + NADH + octanoate | cytosol | 1.2.1.3, 1.1.1.70 | gnl_DSMZ_unitig_0_quiver_consensus_1029169_1030584 or gnl_DSMZ_unitig_0_quiver_consensus_1041506_1042924 or gnl_DSMZ_unitig_0_quiver_consensus_1611197_1609722 or gnl_DSMZ_unitig_0_quiver_consensus_2972428_2973930 or gnl_DSMZ_unitig_0_quiver_consensus_3159363_3157924 | -
rxn10019_c0: fatty-acid--CoA ligase (Iso-C16:1) | ATP + CoA + Fatty acid (Iso-C16:1) <-> PPi + H+ + AMP + Iso-C16:1 CoA | cytosol | 6.2.1.2, 6.2.1.3 | gnl_DSMZ_unitig_0_quiver_consensus_1211454_1209952 or gnl_DSMZ_unitig_0_quiver_consensus_3286483_3284906 or gnl_DSMZ_unitig_0_quiver_consensus_3289985_3288405 or gnl_DSMZ_unitig_0_quiver_consensus_516706_518142 or gnl_DSMZ_unitig_0_quiver_consensus_912892_911357 | -
rxn10020_c0: fatty-acid--CoA ligase (anteiso-C17:1) | ATP + CoA + Fatty acid (Anteiso-C17:1) <-> PPi + H+ + AMP + Anteiso-C17:1 CoA | cytosol | 6.2.1.2, 6.2.1.3 | gnl_DSMZ_unitig_0_quiver_consensus_1211454_1209952 or gnl_DSMZ_unitig_0_quiver_consensus_3286483_3284906 or gnl_DSMZ_unitig_0_quiver_consensus_3289985_3288405 or gnl_DSMZ_unitig_0_quiver_consensus_516706_518142 or gnl_DSMZ_unitig_0_quiver_consensus_912892_911357 | -
rxn10021_c0: fatty-acid--CoA ligase (Iso-C17:1) | ATP + CoA + Fatty acid (Iso-C17:1) <-> PPi + H+ + AMP + Iso-C17:1 CoA | cytosol | 6.2.1.2, 6.2.1.3 | gnl_DSMZ_unitig_0_quiver_consensus_1211454_1209952 or gnl_DSMZ_unitig_0_quiver_consensus_3286483_3284906 or gnl_DSMZ_unitig_0_quiver_consensus_3289985_3288405 or gnl_DSMZ_unitig_0_quiver_consensus_516706_518142 or gnl_DSMZ_unitig_0_quiver_consensus_912892_911357 | -
rxn10404_c0: fatty-acid--CoA ligase (Iso-C14:0) | ATP + CoA + fa1 -> PPi + AMP + Iso-C14:0 CoA | cytosol | 6.2.1.2, 6.2.1.3 | gnl_DSMZ_unitig_0_quiver_consensus_1211454_1209952 or gnl_DSMZ_unitig_0_quiver_consensus_3286483_3284906 or gnl_DSMZ_unitig_0_quiver_consensus_3289985_3288405 or gnl_DSMZ_unitig_0_quiver_consensus_516706_518142 or gnl_DSMZ_unitig_0_quiver_consensus_912892_911357 | -
rxn10405_c0: fatty-acid--CoA ligase (anteiso-C15:0) | ATP + CoA + fa4 -> PPi + AMP + Anteiso-C15:0 CoA | cytosol | 6.2.1.2, 6.2.1.3 | gnl_DSMZ_unitig_0_quiver_consensus_1211454_1209952 or gnl_DSMZ_unitig_0_quiver_consensus_3286483_3284906 or gnl_DSMZ_unitig_0_quiver_consensus_3289985_3288405 or gnl_DSMZ_unitig_0_quiver_consensus_516706_518142 or gnl_DSMZ_unitig_0_quiver_consensus_912892_911357 | -
rxn10406_c0: fatty-acid--CoA ligase (Iso-C15:0) | ATP + CoA + fa3 -> PPi + AMP + Iso-C15:0 CoA | cytosol | 6.2.1.2, 6.2.1.3 | gnl_DSMZ_unitig_0_quiver_consensus_1211454_1209952 or gnl_DSMZ_unitig_0_quiver_consensus_3286483_3284906 or gnl_DSMZ_unitig_0_quiver_consensus_3289985_3288405 or gnl_DSMZ_unitig_0_quiver_consensus_516706_518142 or gnl_DSMZ_unitig_0_quiver_consensus_912892_911357 | -
rxn10407_c0: fatty-acid--CoA ligase (Iso-C16:0) | ATP + CoA + fa6 -> PPi + AMP + Iso-C16:0 CoA | cytosol | 6.2.1.2, 6.2.1.3 | gnl_DSMZ_unitig_0_quiver_consensus_1211454_1209952 or gnl_DSMZ_unitig_0_quiver_consensus_3286483_3284906 or gnl_DSMZ_unitig_0_quiver_consensus_3289985_3288405 or gnl_DSMZ_unitig_0_quiver_consensus_516706_518142 or gnl_DSMZ_unitig_0_quiver_consensus_912892_911357 | -
rxn10409_c0: fatty-acid--CoA ligase (Iso-C17:0) | ATP + CoA + fa11 -> PPi + AMP + Iso-C17:0 CoA | cytosol | 6.2.1.2, 6.2.1.3 | gnl_DSMZ_unitig_0_quiver_consensus_1211454_1209952 or gnl_DSMZ_unitig_0_quiver_consensus_3286483_3284906 or gnl_DSMZ_unitig_0_quiver_consensus_3289985_3288405 or gnl_DSMZ_unitig_0_quiver_consensus_516706_518142 or gnl_DSMZ_unitig_0_quiver_consensus_912892_911357 | -
rxn12282_c0: acyl coa transferase (c18:1(c9)) | ATP + CoA + Oleate -> PPi + H+ + AMP + cis-octadec-9-enoyl-coa | cytosol | 6.2.1.2, 6.2.1.3 | gnl_DSMZ_unitig_0_quiver_consensus_1211454_1209952 or gnl_DSMZ_unitig_0_quiver_consensus_3286483_3284906 or gnl_DSMZ_unitig_0_quiver_consensus_3289985_3288405 or gnl_DSMZ_unitig_0_quiver_consensus_516706_518142 or gnl_DSMZ_unitig_0_quiver_consensus_912892_911357 | -
rxn33160_c0: 3-Butyn-1-al:NAD+ oxidoreductase | H2O + NAD + 3-Butyn-1-al <-> 2 H+ + NADH + 3-Butynoate | cytosol | 1.2.1.3, 1.1.1.70 | gnl_DSMZ_unitig_0_quiver_consensus_1029169_1030584 or gnl_DSMZ_unitig_0_quiver_consensus_1041506_1042924 or gnl_DSMZ_unitig_0_quiver_consensus_1611197_1609722 or gnl_DSMZ_unitig_0_quiver_consensus_2972428_2973930 or gnl_DSMZ_unitig_0_quiver_consensus_3159363_3157924 | -

Genes: gnl_DSMZ_unitig_0_quiver_consensus_1029169_1030584, gnl_DSMZ_unitig_0_quiver_consensus_1041506_1042924, gnl_DSMZ_unitig_0_quiver_consensus_1611197_1609722, gnl_DSMZ_unitig_0_quiver_consensus_2522823_2521333, gnl_DSMZ_unitig_0_quiver_consensus_2972428_2973930, gnl_DSMZ_unitig_0_quiver_consensus_3159363_3157924, gnl_DSMZ_unitig_0_quiver_consensus_3275098_3273671, gnl_DSMZ_unitig_0_quiver_consensus_1029169_1030602, gnl_DSMZ_unitig_0_quiver_consensus_2522847_2521372, gnl_DSMZ_unitig_0_quiver_consensus_1029175_1030575, gnl_DSMZ_unitig_0_quiver_consensus_1211454_1209952, gnl_DSMZ_unitig_0_quiver_consensus_3286483_3284906, gnl_DSMZ_unitig_0_quiver_consensus_3289985_3288405, gnl_DSMZ_unitig_0_quiver_consensus_516706_518142, gnl_DSMZ_unitig_0_quiver_consensus_912892_911357, gnl_DSMZ_unitig_0_quiver_consensus_1041464_1042942, gnl_DSMZ_unitig_0_quiver_consensus_1611203_1609761, gnl_DSMZ_unitig_0_quiver_consensus_3159330_3157921